target_model_Cluster23_nrps_ladderane (kaist-sbml/gem): Ether lipid metabolism
Organism: an organism or community that the file does not name
5 reactions and 17 genes.

1. plasmenylethanolamine 2-acylhydrolase
   Fatty + 1-(1-Alkenyl)-sn-glycero-3-phosphoethanolamine <-> H2O + O-1-Alk-1-enyl-2-acyl-sn-glycero-3-phosphoethanolamine  (cytoplasm)
   Genes: SVEN_RS05130 or SVEN_RS31995 or SVEN_RS14460 or SVEN_RS04870 or SVEN_RS00365 or SVEN_RS32785 or SVEN_RS04125 or SVEN_RS13990 or SVEN_RS10865 or SVEN_RS20630 or SVEN_RS32725

2. Plasmenylethanolamine ethanolamine phosphohydrolase
   1-Alkenyl-2-acylglycerol + phosphoethanolamine + H+ <-> O-1-Alk-1-enyl-2-acyl-sn-glycero-3-phosphoethanolamine + H2O  (cytoplasm)
   Genes: SVEN_RS25685 or SVEN_RS36275 or SVEN_RS11020

3. plasmanylcholine 2-acylhydrolase
   Fatty + 1-Organyl-2-lyso-sn-glycero-3-phosphocholine <-> H2O + 1-Radyl-2-acyl-sn-glycero-3-phosphocholine  (cytoplasm)
   Genes: SVEN_RS05130 or SVEN_RS31995 or SVEN_RS14460 or SVEN_RS04870 or SVEN_RS00365 or SVEN_RS32785 or SVEN_RS04125 or SVEN_RS13990 or SVEN_RS10865 or SVEN_RS20630 or SVEN_RS32725

4. 1-Acyl-glycerone-3-phosphate:long-chain-alcohol O-3-phospho-2-oxopropanyltransferase
   Long-chain + 1-acylglycerone 3-phosphate <-> O-Alkylglycerone + Long-chain  (cytoplasm)
   Genes: SVEN_RS35840 or SVEN_RS35795

5. 1-Alkyl-2-acetyl-sn-glycero-3-phosphocholine acetohydrolase
   H+ + Acetate + 1-Organyl-2-lyso-sn-glycero-3-phosphocholine <-> H2O + 2-Acetyl-1-alkyl-sn-glycero-3-phosphocholine  (cytoplasm)
   Genes: SVEN_RS36150

Genes: SVEN_RS05130, SVEN_RS31995, SVEN_RS14460, SVEN_RS04870, SVEN_RS00365, SVEN_RS32785, SVEN_RS04125, SVEN_RS13990, SVEN_RS10865, SVEN_RS20630, SVEN_RS32725, SVEN_RS35840, SVEN_RS35795, SVEN_RS36150, SVEN_RS25685, SVEN_RS36275, SVEN_RS11020